stellatic acid biosynthesis in Parabacteroides distasonis ATCC 8503
Subsystem of Generated by homology with MetaCyc database (JunGeng/Microbiota-D3), a genome-scale metabolic model of Parabacteroides distasonis ATCC 8503. It holds 3 reactions and 1 gene.

reaction | equation | compartment | EC | gene rule | PMID
geranyl pyrophosphate synthase;dimethylallyltransferase;geranylpyrophosphate synthase;geranyl diphosphate synthase;dimethylallyltranstransferase | dimethylallyl diphosphate + isopentenyl diphosphate → geranyl diphosphate + diphosphate | system | 2.5.1.1 | WP_008779351.1 | -
farnesyl diphosphate synthase;omega,E,E-farnesyl diphosphate synthase;farnesyl pyrophosphate synthase | isopentenyl diphosphate + geranyl diphosphate → (2E,6E)-farnesyl diphosphate + diphosphate | system | 2.5.1.10 | WP_008779351.1 | -
geranylgeranyl pyrophosphate synthase;geranylgeranyl diohosphate synthase;geranylgeranyl diphosphate synthase;omega,E,E,E-geranyl-geranyl diphosphate synthase;farnesyltranstransferase;fusicoccadiene synthase | isopentenyl diphosphate + (2E,6E)-farnesyl diphosphate → geranylgeranyl diphosphate + diphosphate | system | 2.5.1.29 | WP_008779351.1 | -